Biosynthesis of ansamycins in Leptospira kmetyi
Subsystem of 408139.4 (emmamglass/ProbioticsAndWomensHealth), a genome-scale metabolic model of Leptospira kmetyi. It holds 3 reactions and 3 genes.
The model file names no subsystems; reactions are grouped by the subsystem or pathway that their identifiers have in BiGG, VMH, KEGG or MetaCyc, so a group may be only a fragment of its pathway.
Identifiers like scb:SCAB_84021 are KEGG genes, often of other species, which seem to stand in for this genome's matching genes.

1. carbamoyl-phosphate:ansamitocinoside-P-3 carbamoyltransferase, EC 2.1.3.-
   AGP-3 + Carbamoylphosphate ⇌ 4''-O-Carbamoyl ansamitocinoside P-3 + Phosphate  (cytosol)
   Genes: scb:SCAB_84021

2. carbamoyl-phosphate:20-O-methyl-19-chloroproansamitocin carbamoyltransferase, EC 2.1.3.-
   20-O-methyl-19-chloroproansamitocin + Carbamoylphosphate ⇌ N-desmethyl-4,5-desepoxy-maytansinol + Phosphate  (cytosol)
   Genes: scb:SCAB_84021

3. 1-deoxy-1-imino-D-erythrose 4-phosphate synthase, EC 2.2.1.1
   ribose-5-phosphate + Aminofructose 6-phosphate ⇌ Iminoerythrose 4-phosphate + Sedoheptulose7-phosphate  (cytosol)
   Genes: lkm:EFP84_14240 or lkm:EFP84_03650

Genes: scb:SCAB_84021, lkm:EFP84_14240, lkm:EFP84_03650